# Cardiolipin Biosynthesis CL(16:0/16:0/22:6(4Z,7Z,10Z,13Z,16Z,19Z)/16:1(9Z)) (SMP0092516, PW093537)

Organism: Rattus norvegicus
Category: Metabolic

## Summary
Cardiolipin (CL) is an important component of the inner mitochondrial membrane where it constitutes about 20% of the total lipid composition. It is essential for the optimal function of numerous enzymes that are involved in mitochondrial energy metabolism (Wikipedia). Cardiolipin biosynthesis occurs mainly in the mitochondria, but there also exists an alternative synthesis route for CDP-diacylglycerol that takes place in the endoplasmic reticulum. This second route may supplement this pathway. All membrane-localized enzymes are coloured dark green in the image. First, dihydroxyacetone phosphate (or glycerone phosphate) from glycolysis is used by the cytosolic enzyme glycerol-3-phosphate dehydrogenase [NAD(+)] to synthesize sn-glycerol 3-phosphate. Second, the mitochondrial outer membrane enzyme glycerol-3-phosphate acyltransferase esterifies an acyl-group to the sn-1 position of sn-glycerol 3-phosphate to form 1-acyl-sn-glycerol 3-phosphate (lysophosphatidic acid or LPA). Third, the enzyme 1-acyl-sn-glycerol-3-phosphate acyltransferase converts LPA into phosphatidic acid (PA or 1,2-diacyl-sn-glycerol 3-phosphate) by esterifying an acyl-group to the sn-2 position of the glycerol backbone. PA is then transferred to the inner mitochondrial membrane to continue cardiolipin synthesis. Fourth, magnesium-dependent phosphatidate cytidylyltransferase catalyzes the conversion of PA into CDP-diacylglycerol. Fifth, CDP-diacylglycerol--glycerol-3-phosphate 3-phosphatidyltransferase synthesizes phosphatidylglycerophosphate (PGP). Sixth, phosphatidylglycerophosphatase and protein-tyrosine phosphatase dephosphorylates PGP to form phosphatidylglycerol (PG). Last, cardiolipin synthase catalyzes the synthesis of cardiolipin by transferring a phosphatidyl group from a second CDP-diacylglycerol to PG. It requires a divalent metal cation cofactor.

## Proteins
Phosphatidate cytidylyltransferase (Cds2, G3V8W2); Phosphatidylglycerophosphatase and protein-tyrosine phosphatase 1 (Ptpmt1, G3V7B6); CDP-diacylglycerol--glycerol-3-phosphate 3-phosphatidyltransferase (Pgs1, D4A5W8); Cardiolipin synthase (CMP-forming) (Crls1, Q5U2V5); Glycerol-3-phosphate dehydrogenase [NAD(+)] (Gpd1l, D3ZAP9); Glycerol-3-phosphate acyltransferase 2, mitochondrial (Gpat2, D3ZI76); 1-acylglycerol-3-phosphate O-acyltransferase 1

## Metabolites
CDP-DG(16:0/16:0); CDP-DG(22:6(4Z,7Z,10Z,13Z,16Z,19Z)/16:1(9Z)); CL(16:0/16:0/22:6(4Z,7Z,10Z,13Z,16Z,19Z)/16:1(9Z)); Coenzyme A; Cytidine monophosphate; Cytidine triphosphate; Dihydroxyacetone phosphate; Glycerol 3-phosphate; Hydrogen Ion; LPA(16:0/0:0); NAD; NADH; PA(16:0/16:0); PG(16:0/16:0); PGP(16:0/16:0); Palmityl-CoA; Phosphate; Pyrophosphate; Water

## Steps
1. NADH + Dihydroxyacetone phosphate + Hydrogen Ion => NAD + Glycerol 3-phosphate; catalysed by Glycerol-3-phosphate dehydrogenase [NAD(+)], cytoplasmic (Gpd1l)
2. Palmityl-CoA + Glycerol 3-phosphate => Coenzyme A + LPA(16:0/0:0); catalysed by Glycerol-3-phosphate acyltransferase 2, mitochondrial (Gpat2)
3. Palmityl-CoA + LPA(16:0/0:0) => Coenzyme A + PA(16:0/16:0); catalysed by 1-acylglycerol-3-phosphate O-acyltransferase 1
4. Transport: PA(16:0/16:0) [Mitochondrial Outer Membrane] => PA(16:0/16:0) [Mitochondrial Inner Membrane]
5. Cytidine triphosphate + PA(16:0/16:0) => Pyrophosphate + CDP-DG(16:0/16:0); catalysed by Phosphatidate cytidylyltransferase (Cds2); EC 2.7.7.41
6. Glycerol 3-phosphate + CDP-DG(16:0/16:0) => Cytidine monophosphate + PGP(16:0/16:0); catalysed by CDP-diacylglycerol--glycerol-3-phosphate 3-phosphatidyltransferase (Pgs1); EC 2.7.8.5
7. Water + PGP(16:0/16:0) => PG(16:0/16:0) + Phosphate; catalysed by Phosphatidylglycerophosphatase and protein-tyrosine phosphatase 1 (Ptpmt1)
8. PG(16:0/16:0) + CDP-DG(22:6(4Z,7Z,10Z,13Z,16Z,19Z)/16:1(9Z)) => Cytidine monophosphate + CL(16:0/16:0/22:6(4Z,7Z,10Z,13Z,16Z,19Z)/16:1(9Z)); catalysed by Cardiolipin synthase (CMP-forming) (Crls1)

## Linked pathways
Glycolysis via Dihydroxyacetone phosphate